EMBL GEMs Actinomyces timonensis DSM 23838 7400942: Exchange and demand reactions
Organism: Actinomyces timonensis DSM 23838 7400942
133 reactions.

Boundary reactions, extracellular space, both ways: D-Glucose; H2O; H+; L-Leucine; 3 Hydroxyphenylacetic acid; L-alanine-D-glutamate-meso-2,6-diaminoheptanedioate; L-Alanine; 4-Hydroxy-L-threonine; Chloride; L-alanine-D-glutamate-meso-2,6-diaminoheptanedioate-D-alanine; Dextrin; L-Arabinose; L Arabinitol; Acetaldehyde; N-Acetyl-D-glucosamine; Choline; N-Acetyl-D-mannosamine; N-Acetylneuraminate; Phosphate; Ammonium; Adenine; L-Malate; D-Alanyl-D-alanine; L-Asparagine; L-Cysteine; D-Alanine; L-Glutamine; Glycine; L-Serine; L-Arginine; Cys-Gly; Maltose; Amylose (n=300 repeat units, alpha-1,4-glc); N-Acetyl-D-glucosamine(anhydrous)N-Acetylmuramic acid; D Arabinose; Fe3+; L-Lysine; Ornithine; L-Ascorbate; L-Aspartate; Potassium; L-Proline; Beta-Alanine; Cellobiose; Methanol; Alpha Methyl D glucoside; Beta Methylglucoside; Calcium; Citrate; Magnesium; Mn2+; Co2+; Zinc; Succinate; CO2; L-Carnitine; Cu2+; O2; L-Glutamate; Cytidine; Decanoate (n-C10:0); Dihydroxyacetone; D-Lactate; D-Serine; Outer Membrane Cytochrome c type oxidized (low potential); Outer Membrane Cytochrome c type reduced 1(low potential); Octadecanoate (n-C18:0); Fe2+; Fe(III)hydroxamate; Fe(III)hydoxamate, unloaded; Enterochelin; Fe-enterobactin; D-Fructose; Fumarate; D-Galactose; Galactitol; D-Glucosamine; Glycerol 3-phosphate; D-Glyceraldehyde; Glycine betaine; Glycolate; Glycogen (n=1500 repeat units) (glc alpha 1,4/6 glc); Glycerol; Guanine; Hydrogen sulfide; Protoheme; Hypoxanthine; Hexanoate (n-C6:0); L-Isoleucine; Myo-Inositol; Lactose; L-Lactate; Maltoheptaose; D-Mannose; Two linked disacharide pentapeptide murein units (uncrosslinked, middle of chain); Two disacharide linked murein units, pentapeptide crosslinked tetrapeptide (A2pm->D-ala) (middle of chain); Two disacharide linked murein units, pentapeptide corsslinked tripeptide (A2pm->A2pm) (middle of chain); Three linked disacharide pentapeptide murein units (uncrosslinked, middle of chain); Three disacharide linked murein units (pentapeptide crosslinked tetrapeptide (A2pm->D-ala) tetrapeptide corsslinked tetrapeptide (A2pm->D-ala)) (middle of chain); L-Methionine; S-Methyl-L-methionine; Molybdate; Undecaprenyl-diphospho-N-acetylmuramoyl-(N-acetylglucosamine)-L-ala-D-glu-meso-2,6-diaminopimeloyl-D-ala-D-ala; Undecaprenyl diphosphate; Methanesulfonate; Nitrous oxide; Nicotinamide; Nitrite; Nitrate; Nitric oxide; Uridine; Undecaprenyl diphosphate galactose-rhamnose-mannose-abequose-acetyl; Octanoate (n-C8:0); Phthiocerol dimycocerosate A (Mtb); Putrescine; L-Valine; Raffinose; Spermidine; Urea; D-Ribose; Salmochelin-S4-Fe-III; Salmochelin-S4; D-Sorbitol; Shikimate; Sucrose; Thiamin; Thymidine; Trehalose; Uracil; Xanthine; D-Xylose.
Boundary reactions, cytosol, leaves the system: 4-hydroxy-5-methyl-3(2H)-furanone; Molybdate.